# Pentose phosphate pathway - Bradyrhizobium sp. CCGE-LA001
KEGG pathway brc00030
Organism: Bradyrhizobium sp. CCGE-LA001 (Prokaryotes > Bacteria > Alphaproteobacteria > Bradyrhizobium)
Genes are placed on KEGG's reference pathway by orthology. The organism may not use every step.
Only part of this genome's gene assignments is listed here.
Class: Metabolism > Carbohydrate metabolism

Pentose phosphate pathway (Pentose phosphate cycle) (module M00004, complete in this genome)
Step 1: beta-D-Glucose 6-phosphate => D-Glucono-1,5-lactone 6-phosphate. beta-D-Glucose 6-phosphate + NADP+ <=> D-Glucono-1,5-lactone 6-phosphate + NADPH + H+ (R02736, EC 1.1.1.363, 1.1.1.49). Catalysed by glucose-6-phosphate 1-dehydrogenase: BCCGELA001_09285. Alternatively: beta-D-Glucose 6-phosphate + NAD+ <=> D-Glucono-1,5-lactone 6-phosphate + NADH + H+ (R10907, EC 1.1.1.363). Catalysed by glucose-6-phosphate 1-dehydrogenase: BCCGELA001_09285.
Step 2: D-Glucono-1,5-lactone 6-phosphate => 6-Phospho-D-gluconate. D-Glucono-1,5-lactone 6-phosphate + H2O <=> 6-Phospho-D-gluconate (R02035, EC 3.1.1.31). Catalysed by 6-phosphogluconolactonase: BCCGELA001_09280; 6-phosphogluconolactonase: BCCGELA001_02350.
Step 3: 6-Phospho-D-gluconate => D-Ribulose 5-phosphate. 6-Phospho-D-gluconate + NADP+ <=> D-Ribulose 5-phosphate + CO2 + NADPH + H+ (R01528, EC 1.1.1.44). Catalysed by 6-phosphogluconate dehydrogenase: BCCGELA001_09290. Alternatively: 6-Phospho-D-gluconate + NAD+ <=> D-Ribulose 5-phosphate + CO2 + NADH + H+ (R10221, EC 1.1.1.343). Catalysed by 6-phosphogluconate dehydrogenase: BCCGELA001_09290.
Step 4: D-Ribulose 5-phosphate <=> D-Xylulose 5-phosphate (R01529, EC 5.1.3.1). Catalysed by ribulose-phosphate 3-epimerase: BCCGELA001_11215, BCCGELA001_24195.
Step 5: From the product of step 3: D-Ribulose 5-phosphate <=> D-Ribose 5-phosphate. D-Ribose 5-phosphate <=> D-Ribulose 5-phosphate (R01056, EC 5.3.1.6). Catalysed by ribose 5-phosphate isomerase A: BCCGELA001_15605; ribose 5-phosphate isomerase B: BCCGELA001_16830.
Step 6: D-Ribose 5-phosphate + D-Xylulose 5-phosphate <=> Sedoheptulose 7-phosphate + D-Glyceraldehyde 3-phosphate. Sedoheptulose 7-phosphate + D-Glyceraldehyde 3-phosphate <=> D-Ribose 5-phosphate + D-Xylulose 5-phosphate (R01641, EC 2.2.1.1). Catalysed by transketolase: BCCGELA001_11190, BCCGELA001_13890, BCCGELA001_13895, BCCGELA001_22810, BCCGELA001_22815, BCCGELA001_23765, BCCGELA001_23770, BCCGELA001_25550, BCCGELA001_25555, BCCGELA001_32305.
Step 7: Sedoheptulose 7-phosphate + D-Glyceraldehyde 3-phosphate <=> D-Erythrose 4-phosphate + D-Fructose 6-phosphate (R08575, EC 2.2.1.2). Catalysed by transaldolase / glucose-6-phosphate isomerase: BCCGELA001_09295.
Step 8: D-Erythrose 4-phosphate + D-Xylulose 5-phosphate <=> D-Fructose 6-phosphate + D-Glyceraldehyde 3-phosphate. D-Fructose 6-phosphate + D-Glyceraldehyde 3-phosphate <=> D-Erythrose 4-phosphate + D-Xylulose 5-phosphate (R01067, EC 2.2.1.1). Catalysed by transketolase: BCCGELA001_11190, BCCGELA001_13890, BCCGELA001_13895, BCCGELA001_22810, BCCGELA001_22815, BCCGELA001_23765, BCCGELA001_23770, BCCGELA001_25550, BCCGELA001_25555, BCCGELA001_32305.
Step 9: D-Fructose 6-phosphate <=> alpha-D-Glucose 6-phosphate. alpha-D-Glucose 6-phosphate <=> D-Fructose 6-phosphate (R13199, EC 5.3.1.9). Catalysed by transaldolase / glucose-6-phosphate isomerase: BCCGELA001_09295.
Step 10: alpha-D-Glucose 6-phosphate <=> beta-D-Glucose 6-phosphate (R02739, EC 5.3.1.9). Catalysed by transaldolase / glucose-6-phosphate isomerase: BCCGELA001_09295.

Further reactions
  D-Fructose 1,6-bisphosphate <=> D-Glyceraldehyde 3-phosphate. D-Fructose 1,6-bisphosphate <=> Glycerone phosphate + D-Glyceraldehyde 3-phosphate (R01068, EC 4.1.2.13). Catalysed by fructose-bisphosphate aldolase, class I: BCCGELA001_32325; fructose-bisphosphate aldolase, class II: BCCGELA001_11195, BCCGELA001_32320.
  2-Dehydro-3-deoxy-6-phospho-D-gluconate <=> D-Glyceraldehyde 3-phosphate + Pyruvate (R05605, EC 4.1.2.14). Catalysed by 2-dehydro-3-deoxyphosphogluconate aldolase / (4S)-4-hydroxy-2-oxoglutarate aldolase: BCCGELA001_16325.
  D-Ribose 5-phosphate <=> 5-Phospho-alpha-D-ribose 1-diphosphate. ATP + D-Ribose 5-phosphate <=> AMP + 5-Phospho-alpha-D-ribose 1-diphosphate (R01049, EC 2.7.6.1). Catalysed by ribose-phosphate pyrophosphokinase: BCCGELA001_06655.
  2-Dehydro-3-deoxy-D-gluconate => 2-Dehydro-3-deoxy-6-phospho-D-gluconate. ATP + 2-Dehydro-3-deoxy-D-gluconate <=> ADP + 2-Dehydro-3-deoxy-6-phospho-D-gluconate (R01541, EC 2.7.1.45). Catalysed by 2-dehydro-3-deoxygluconokinase: BCCGELA001_16320.
  D-Xylulose 5-phosphate => D-Glyceraldehyde 3-phosphate. D-Xylulose 5-phosphate + Orthophosphate <=> Acetyl phosphate + D-Glyceraldehyde 3-phosphate + H2O (R01621, EC 4.1.2.9). Catalysed by xylulose-5-phosphate/fructose-6-phosphate phosphoketolase: BCCGELA001_27185.
  D-Fructose 1,6-bisphosphate => D-Fructose 6-phosphate. D-Fructose 1,6-bisphosphate + H2O <=> D-Fructose 6-phosphate + Orthophosphate (R00762, EC 3.1.3.11). Catalysed by fructose-1,6-bisphosphatase I: BCCGELA001_11180; fructose-1,6-bisphosphatase II / sedoheptulose-1,7-bisphosphatase: glpX (BCCGELA001_18230).
  alpha-D-Glucose 6-phosphate <=> beta-D-Fructose 6-phosphate (R02740, EC 5.3.1.9). Catalysed by transaldolase / glucose-6-phosphate isomerase: BCCGELA001_09295.
  D-Gluconic acid => 6-Phospho-D-gluconate. ATP + D-Gluconic acid <=> ADP + 6-Phospho-D-gluconate (R01737, EC 2.7.1.12). Catalysed by gluconokinase: BCCGELA001_09275.
  D-Glycerate => 2-Phospho-D-glycerate. D-Glycerate + ATP <=> 2-Phospho-D-glycerate + ADP (R08572, EC 2.7.1.165). Catalysed by glycerate 2-kinase: BCCGELA001_32940.
  D-Glucono-1,5-lactone => D-Gluconic acid. D-Glucono-1,5-lactone + H2O <=> D-Gluconic acid (R01519, EC 3.1.1.17). Catalysed by gluconolactonase: BCCGELA001_09525, BCCGELA001_10690, BCCGELA001_12620, BCCGELA001_12660, BCCGELA001_13255, BCCGELA001_15025.
  D-Ribose <=> D-Ribose 5-phosphate. ATP + D-Ribose <=> ADP + D-Ribose 5-phosphate (R01051, EC 2.7.1.15). Catalysed by ribokinase: BCCGELA001_12710, BCCGELA001_16825.
  alpha-D-Ribose 1-phosphate <=> D-Ribose 5-phosphate (R01057, EC 5.4.2.2, 5.4.2.7). Catalysed by phosphoglucomutase: BCCGELA001_27940; phosphopentomutase: BCCGELA001_15175; phosphomannomutase / phosphoglucomutase: BCCGELA001_03690.
  beta-D-Glucose <=> D-Glucono-1,5-lactone. beta-D-Glucose + NAD+ <=> D-Glucono-1,5-lactone + NADH + H+ (R01520, EC 1.1.1.47). Catalysed by glucose 1-dehydrogenase: BCCGELA001_09085, BCCGELA001_32155.
  beta-D-Glucose <=> D-Glucono-1,5-lactone. beta-D-Glucose + NADP+ <=> D-Glucono-1,5-lactone + NADPH + H+ (R01521, EC 1.1.1.47). Catalysed by glucose 1-dehydrogenase: BCCGELA001_09085, BCCGELA001_32155.
  2-Deoxy-D-ribose 1-phosphate <=> 2-Deoxy-D-ribose 5-phosphate (R02749, EC 5.4.2.7). Catalysed by phosphopentomutase: BCCGELA001_15175.
  Deoxyribose <=> 2-Deoxy-D-ribose 5-phosphate. 2-Deoxy-D-ribose 5-phosphate + ADP <=> Deoxyribose + ATP (R02750, EC 2.7.1.15). Catalysed by ribokinase: BCCGELA001_12710, BCCGELA001_16825.
  D-Ribose 1,5-bisphosphate => 5-Phospho-alpha-D-ribose 1-diphosphate. D-Ribose 1,5-bisphosphate + ATP <=> 5-Phospho-alpha-D-ribose 1-diphosphate + ADP (R06836, EC 2.7.4.23). Catalysed by ribose 1,5-bisphosphokinase: BCCGELA001_04175.

Modules complete in this genome
  Pentose phosphate pathway (Pentose phosphate cycle) (M00004)
  PRPP biosynthesis, ribose-5P => PRPP (M00005)
  Pentose phosphate pathway, oxidative phase, glucose-6P => ribulose-5P (M00006)
  Pentose phosphate pathway, non-oxidative phase, fructose-6P => ribose-5P (M00007)
